H_sapiens_RECON1 (ankueken/SCC): Nucleotides (part 1 of 3)
Organism: an organism or community that the file does not name
523 reactions and 161 genes.

reaction | equation | compartment | EC | gene rule | PMID
Adenosine deaminase, extracellular | H+ [extracellular space] + H2O [extracellular space] + Adenosine [extracellular space] + Enzyme_GPR_42 → Enzyme_GPR_42_complex | several | 3.5.4.4 | 100_AT1 | -
ADAe_k1 | Enzyme_GPR_42_complex → H+ [extracellular space] + H2O [extracellular space] + Adenosine [extracellular space] + Enzyme_GPR_42 | several | 3.5.4.4 | 100_AT1 | -
Deoxyadenosine deaminase_k1 | H2O [cytosol] + H+ [cytosol] + Deoxyadenosine [cytosol] + Enzyme_GPR_42 → Enzyme_GPR_42_complex | several | 3.5.4.4 | 100_AT1 | -
Adenosine deaminase, extracellular | Enzyme_GPR_42_complex → Inosine [extracellular space] + Ammonium [extracellular space] + Enzyme_GPR_42 | several | 3.5.4.4 | 100_AT1 | -
Deoxyadenosine deaminase, extracellular | H+ [extracellular space] + H2O [extracellular space] + Deoxyadenosine [extracellular space] + Enzyme_GPR_42 → Enzyme_GPR_42_complex | several | 3.5.4.4 | 100_AT1 | -
Deoxyadenosine deaminase_k1 | Enzyme_GPR_42_complex → H2O [cytosol] + H+ [cytosol] + Deoxyadenosine [cytosol] + Enzyme_GPR_42 | several | 3.5.4.4 | 100_AT1 | -
Deoxyadenosine kinase | ATP [cytosol] + Deoxyadenosine [cytosol] + Enzyme_GPR_927 → Enzyme_GPR_927_complex | several | 2.7.1.145, 2.7.1.74, 2.7.1.76 | Empty_grRule_203 | -
DADNK_k1 | Enzyme_GPR_927_complex → ATP [cytosol] + Deoxyadenosine [cytosol] + Enzyme_GPR_927 | several | 2.7.1.145, 2.7.1.74, 2.7.1.76 | Empty_grRule_203 | -
Deoxyadenosine kinase | Enzyme_GPR_927_complex → H+ [cytosol] + ADP [cytosol] + DAMP [cytosol] + Enzyme_GPR_927 | several | 2.7.1.145, 2.7.1.74, 2.7.1.76 | Empty_grRule_203 | -
Adenylate kinase (d form)_k1 | DAMP [cytosol] + DATP [cytosol] + Enzyme_GPR_289 → Enzyme_GPR_289_complex | several | - | 26289_AT2 or 26289_AT1 | -
Adenylate kinase (d form)_k1 | Enzyme_GPR_289_complex → DAMP [cytosol] + DATP [cytosol] + Enzyme_GPR_289 | several | - | 26289_AT2 or 26289_AT1 | -
Adenylate kinase (d form)_k2 | 2 DADP [cytosol] + Enzyme_GPR_289 → Enzyme_GPR_289_complex | several | - | 26289_AT2 or 26289_AT1 | -
Adenylate kinase (d form)_k2 | Enzyme_GPR_289_complex → 2 DADP [cytosol] + Enzyme_GPR_289 | several | - | 26289_AT2 or 26289_AT1 | -
CYTK13_k2 | DADP [cytosol] + DCDP [cytosol] + Enzyme_GPR_498 → Enzyme_GPR_498_complex | several | - | 51727_AT1 | -
Cytidylate kinase (CMP)_k1 | Enzyme_GPR_498_complex → ATP [cytosol] + CMP [cytosol] + Enzyme_GPR_498 | several | 2.7.4.14, 2.7.4.25 | 51727_AT1 | -
Cytidylate kinase (CMP)_k1 | ATP [cytosol] + CMP [cytosol] + Enzyme_GPR_498 → Enzyme_GPR_498_complex | several | 2.7.4.14, 2.7.4.25 | 51727_AT1 | -
Cytidylate kinase (CMP)_k2 | Enzyme_GPR_498_complex → ADP [cytosol] + CDP [cytosol] + Enzyme_GPR_498 | several | 2.7.4.14, 2.7.4.25 | 51727_AT1 | -
Cytidylate kinase (CMP)_k2 | ADP [cytosol] + CDP [cytosol] + Enzyme_GPR_498 → Enzyme_GPR_498_complex | several | 2.7.4.14, 2.7.4.25 | 51727_AT1 | -
CYTK10_k1 | Enzyme_GPR_498_complex → CMP [cytosol] + DGTP [cytosol] + Enzyme_GPR_498 | several | - | 51727_AT1 | -
Cytidylate kinase (CMP,dGTP) | CMP [cytosol] + DGTP [cytosol] + Enzyme_GPR_498 → Enzyme_GPR_498_complex | several | - | 51727_AT1 | -
Cytidylate kinase (CMP,dGTP) | Enzyme_GPR_498_complex → CDP [cytosol] + DGDP [cytosol] + Enzyme_GPR_498 | several | - | 51727_AT1 | -
CYTK10_k2 | CDP [cytosol] + DGDP [cytosol] + Enzyme_GPR_498 → Enzyme_GPR_498_complex | several | - | 51727_AT1 | -
CYTK10n_k1 | Enzyme_GPR_498_complex → CMP [nucleus] + DGTP [nucleus] + Enzyme_GPR_498 | several | - | 51727_AT1 | -
Cytidylate kinase (CMP,dGTP),nuclear | CMP [nucleus] + DGTP [nucleus] + Enzyme_GPR_498 → Enzyme_GPR_498_complex | several | - | 51727_AT1 | -
Cytidylate kinase (CMP,dGTP),nuclear | Enzyme_GPR_498_complex → CDP [nucleus] + DGDP [nucleus] + Enzyme_GPR_498 | several | - | 51727_AT1 | -
CYTK10n_k2 | CDP [nucleus] + DGDP [nucleus] + Enzyme_GPR_498 → Enzyme_GPR_498_complex | several | - | 51727_AT1 | -
CYTK11_k1 | Enzyme_GPR_498_complex → DGTP [cytosol] + DCMP [cytosol] + Enzyme_GPR_498 | several | - | 51727_AT1 | -
Cytidylate kinase (dCMP,dGTP) | DGTP [cytosol] + DCMP [cytosol] + Enzyme_GPR_498 → Enzyme_GPR_498_complex | several | - | 51727_AT1 | -
Cytidylate kinase (dCMP,dGTP) | Enzyme_GPR_498_complex → DGDP [cytosol] + DCDP [cytosol] + Enzyme_GPR_498 | several | - | 51727_AT1 | -
CYTK11_k2 | DGDP [cytosol] + DCDP [cytosol] + Enzyme_GPR_498 → Enzyme_GPR_498_complex | several | - | 51727_AT1 | -
CYTK11n_k1 | Enzyme_GPR_498_complex → DGTP [nucleus] + DCMP [nucleus] + Enzyme_GPR_498 | several | - | 51727_AT1 | -
Cytidylate kinase (dCMP,dGTP),nuclear | DGTP [nucleus] + DCMP [nucleus] + Enzyme_GPR_498 → Enzyme_GPR_498_complex | several | - | 51727_AT1 | -
Cytidylate kinase (dCMP,dGTP),nuclear | Enzyme_GPR_498_complex → DGDP [nucleus] + DCDP [nucleus] + Enzyme_GPR_498 | several | - | 51727_AT1 | -
CYTK11n_k2 | DGDP [nucleus] + DCDP [nucleus] + Enzyme_GPR_498 → Enzyme_GPR_498_complex | several | - | 51727_AT1 | -
CYTK12_k1 | Enzyme_GPR_498_complex → DCMP [cytosol] + DCTP [cytosol] + Enzyme_GPR_498 | several | - | 51727_AT1 | -
Cytidylate kinase (dCMP,dCTP) | DCMP [cytosol] + DCTP [cytosol] + Enzyme_GPR_498 → Enzyme_GPR_498_complex | several | - | 51727_AT1 | -
Cytidylate kinase (dCMP,dCTP) | Enzyme_GPR_498_complex → 2 DCDP [cytosol] + Enzyme_GPR_498 | several | - | 51727_AT1 | -
CYTK12_k2 | 2 DCDP [cytosol] + Enzyme_GPR_498 → Enzyme_GPR_498_complex | several | - | 51727_AT1 | -
CYTK12n_k1 | Enzyme_GPR_498_complex → DCMP [nucleus] + DCTP [nucleus] + Enzyme_GPR_498 | several | - | 51727_AT1 | -
Cytidylate kinase (dCMP,dCTP),nuclear | DCMP [nucleus] + DCTP [nucleus] + Enzyme_GPR_498 → Enzyme_GPR_498_complex | several | - | 51727_AT1 | -
Cytidylate kinase (dCMP,dCTP),nuclear | Enzyme_GPR_498_complex → 2 DCDP [nucleus] + Enzyme_GPR_498 | several | - | 51727_AT1 | -
CYTK12n_k2 | 2 DCDP [nucleus] + Enzyme_GPR_498 → Enzyme_GPR_498_complex | several | - | 51727_AT1 | -
CYTK13_k1 | Enzyme_GPR_498_complex → DATP [cytosol] + DCMP [cytosol] + Enzyme_GPR_498 | several | - | 51727_AT1 | -
Cytidylate kinase (dCMP,dATP) | DATP [cytosol] + DCMP [cytosol] + Enzyme_GPR_498 → Enzyme_GPR_498_complex | several | - | 51727_AT1 | -
Cytidylate kinase (dCMP,dATP) | Enzyme_GPR_498_complex → DADP [cytosol] + DCDP [cytosol] + Enzyme_GPR_498 | several | - | 51727_AT1 | -
Cytidylate kinase (dCMP,dATP),nuclear | DCMP [nucleus] + DATP [nucleus] + Enzyme_GPR_498 → Enzyme_GPR_498_complex | several | - | 51727_AT1 | -
CYTK13n_k1 | Enzyme_GPR_498_complex → DCMP [nucleus] + DATP [nucleus] + Enzyme_GPR_498 | several | - | 51727_AT1 | -
CYTK13n_k2 | DCDP [nucleus] + DADP [nucleus] + Enzyme_GPR_498 → Enzyme_GPR_498_complex | several | - | 51727_AT1 | -
Cytidylate kinase (dCMP,dATP),nuclear | Enzyme_GPR_498_complex → DCDP [nucleus] + DADP [nucleus] + Enzyme_GPR_498 | several | - | 51727_AT1 | -
Cytidylate kinase (dCMP,UTP) | UTP [cytosol] + DCMP [cytosol] + Enzyme_GPR_498 → Enzyme_GPR_498_complex | several | - | 51727_AT1 | -
CYTK14_k1 | Enzyme_GPR_498_complex → UTP [cytosol] + DCMP [cytosol] + Enzyme_GPR_498 | several | - | 51727_AT1 | -
CYTK14_k2 | UDP [cytosol] + DCDP [cytosol] + Enzyme_GPR_498 → Enzyme_GPR_498_complex | several | - | 51727_AT1 | -
Cytidylate kinase (dCMP,UTP) | Enzyme_GPR_498_complex → UDP [cytosol] + DCDP [cytosol] + Enzyme_GPR_498 | several | - | 51727_AT1 | -
Cytidylate kinase (dCMP,CTP),nuclear | DCMP [nucleus] + UTP [nucleus] + Enzyme_GPR_498 → Enzyme_GPR_498_complex | several | - | 51727_AT1 | -
CYTK14n_k1 | Enzyme_GPR_498_complex → DCMP [nucleus] + UTP [nucleus] + Enzyme_GPR_498 | several | - | 51727_AT1 | -
CYTK14n_k2 | DCDP [nucleus] + UDP [nucleus] + Enzyme_GPR_498 → Enzyme_GPR_498_complex | several | - | 51727_AT1 | -
Cytidylate kinase (dCMP,CTP),nuclear | Enzyme_GPR_498_complex → DCDP [nucleus] + UDP [nucleus] + Enzyme_GPR_498 | several | - | 51727_AT1 | -
Cytidylate kinase (CMP),nuclear | ATP [nucleus] + CMP [nucleus] + Enzyme_GPR_498 → Enzyme_GPR_498_complex | several | 2.7.4.14, 2.7.4.25 | 51727_AT1 | -
CYTK1n_k1 | Enzyme_GPR_498_complex → ATP [nucleus] + CMP [nucleus] + Enzyme_GPR_498 | several | 2.7.4.14, 2.7.4.25 | 51727_AT1 | -
CYTK1n_k2 | CDP [nucleus] + ADP [nucleus] + Enzyme_GPR_498 → Enzyme_GPR_498_complex | several | 2.7.4.14, 2.7.4.25 | 51727_AT1 | -
Cytidylate kinase (CMP),nuclear | Enzyme_GPR_498_complex → CDP [nucleus] + ADP [nucleus] + Enzyme_GPR_498 | several | 2.7.4.14, 2.7.4.25 | 51727_AT1 | -
Cytidylate kinase (dCMP)_k1 | ATP [cytosol] + DCMP [cytosol] + Enzyme_GPR_498 → Enzyme_GPR_498_complex | several | 2.7.4.13, 2.7.4.14, 2.7.4.25 | 51727_AT1 | -
Cytidylate kinase (dCMP)_k1 | Enzyme_GPR_498_complex → ATP [cytosol] + DCMP [cytosol] + Enzyme_GPR_498 | several | 2.7.4.13, 2.7.4.14, 2.7.4.25 | 51727_AT1 | -
Cytidylate kinase (dCMP)_k2 | ADP [cytosol] + DCDP [cytosol] + Enzyme_GPR_498 → Enzyme_GPR_498_complex | several | 2.7.4.13, 2.7.4.14, 2.7.4.25 | 51727_AT1 | -
Cytidylate kinase (dCMP)_k2 | Enzyme_GPR_498_complex → ADP [cytosol] + DCDP [cytosol] + Enzyme_GPR_498 | several | 2.7.4.13, 2.7.4.14, 2.7.4.25 | 51727_AT1 | -
Cytidylate kinase (dCMP),nuclear | ATP [nucleus] + DCMP [nucleus] + Enzyme_GPR_498 → Enzyme_GPR_498_complex | several | 2.7.4.13, 2.7.4.14, 2.7.4.25 | 51727_AT1 | -
CYTK2n_k1 | Enzyme_GPR_498_complex → ATP [nucleus] + DCMP [nucleus] + Enzyme_GPR_498 | several | 2.7.4.13, 2.7.4.14, 2.7.4.25 | 51727_AT1 | -
CYTK2n_k2 | DCDP [nucleus] + ADP [nucleus] + Enzyme_GPR_498 → Enzyme_GPR_498_complex | several | 2.7.4.13, 2.7.4.14, 2.7.4.25 | 51727_AT1 | -
Cytidylate kinase (dCMP),nuclear | Enzyme_GPR_498_complex → DCDP [nucleus] + ADP [nucleus] + Enzyme_GPR_498 | several | 2.7.4.13, 2.7.4.14, 2.7.4.25 | 51727_AT1 | -
Cytidylate kinase (dCMP,CTP),nuclear | CTP [nucleus] + DCMP [nucleus] + Enzyme_GPR_498 → Enzyme_GPR_498_complex | several | - | 51727_AT1 | -
CYTK3n_k1 | Enzyme_GPR_498_complex → CTP [nucleus] + DCMP [nucleus] + Enzyme_GPR_498 | several | - | 51727_AT1 | -
CYTK3n_k2 | CDP [nucleus] + DCDP [nucleus] + Enzyme_GPR_498 → Enzyme_GPR_498_complex | several | - | 51727_AT1 | -
Cytidylate kinase (dCMP,CTP),nuclear | Enzyme_GPR_498_complex → CDP [nucleus] + DCDP [nucleus] + Enzyme_GPR_498 | several | - | 51727_AT1 | -
Cytidylate kinase (dCMP,GTP),nuclear | DCMP [nucleus] + GTP [nucleus] + Enzyme_GPR_498 → Enzyme_GPR_498_complex | several | - | 51727_AT1 | -
CYTK4n_k1 | Enzyme_GPR_498_complex → DCMP [nucleus] + GTP [nucleus] + Enzyme_GPR_498 | several | - | 51727_AT1 | -
CYTK4n_k2 | DCDP [nucleus] + GDP [nucleus] + Enzyme_GPR_498 → Enzyme_GPR_498_complex | several | - | 51727_AT1 | -
Cytidylate kinase (dCMP,GTP),nuclear | Enzyme_GPR_498_complex → DCDP [nucleus] + GDP [nucleus] + Enzyme_GPR_498 | several | - | 51727_AT1 | -
Adenylate kinase_k1 | CTP [cytosol] + DCMP [cytosol] + Enzyme_GPR_498 → Enzyme_GPR_498_complex | several | - | 51727_AT1 | -
Adenylate kinase_k1 | Enzyme_GPR_498_complex → CTP [cytosol] + DCMP [cytosol] + Enzyme_GPR_498 | several | - | 51727_AT1 | -
Adenylate kinase_k2 | CDP [cytosol] + DCDP [cytosol] + Enzyme_GPR_498 → Enzyme_GPR_498_complex | several | - | 51727_AT1 | -
Adenylate kinase_k2 | Enzyme_GPR_498_complex → CDP [cytosol] + DCDP [cytosol] + Enzyme_GPR_498 | several | - | 51727_AT1 | -
Cytidylate kinase (CMP),nuclear | CMP [nucleus] + GTP [nucleus] + Enzyme_GPR_498 → Enzyme_GPR_498_complex | several | - | 51727_AT1 | -
CYTK5n_k1 | Enzyme_GPR_498_complex → CMP [nucleus] + GTP [nucleus] + Enzyme_GPR_498 | several | - | 51727_AT1 | -
CYTK5n_k2 | CDP [nucleus] + GDP [nucleus] + Enzyme_GPR_498 → Enzyme_GPR_498_complex | several | - | 51727_AT1 | -
Cytidylate kinase (CMP),nuclear | Enzyme_GPR_498_complex → CDP [nucleus] + GDP [nucleus] + Enzyme_GPR_498 | several | - | 51727_AT1 | -
Adenylate kinase_k1 | CMP [cytosol] + CTP [cytosol] + Enzyme_GPR_498 → Enzyme_GPR_498_complex | several | - | 51727_AT1 | -
Adenylate kinase_k1 | Enzyme_GPR_498_complex → CMP [cytosol] + CTP [cytosol] + Enzyme_GPR_498 | several | - | 51727_AT1 | -
Adenylate kinase_k2 | 2 CDP [cytosol] + Enzyme_GPR_498 → Enzyme_GPR_498_complex | several | - | 51727_AT1 | -
Adenylate kinase_k2 | Enzyme_GPR_498_complex → 2 CDP [cytosol] + Enzyme_GPR_498 | several | - | 51727_AT1 | -
Cytidylate kinase (CMP,CTP),nuclear | CTP [nucleus] + CMP [nucleus] + Enzyme_GPR_498 → Enzyme_GPR_498_complex | several | - | 51727_AT1 | -
CYTK6n_k1 | Enzyme_GPR_498_complex → CTP [nucleus] + CMP [nucleus] + Enzyme_GPR_498 | several | - | 51727_AT1 | -
CYTK6n_k2 | 2 CDP [nucleus] + Enzyme_GPR_498 → Enzyme_GPR_498_complex | several | - | 51727_AT1 | -
Cytidylate kinase (CMP,CTP),nuclear | Enzyme_GPR_498_complex → 2 CDP [nucleus] + Enzyme_GPR_498 | several | - | 51727_AT1 | -
Cytidylate kinase (CMP,UTP) | CMP [cytosol] + UTP [cytosol] + Enzyme_GPR_498 → Enzyme_GPR_498_complex | several | - | 51727_AT1 | -
CYTK7_k1 | Enzyme_GPR_498_complex → CMP [cytosol] + UTP [cytosol] + Enzyme_GPR_498 | several | - | 51727_AT1 | -
CYTK7_k2 | UDP [cytosol] + CDP [cytosol] + Enzyme_GPR_498 → Enzyme_GPR_498_complex | several | - | 51727_AT1 | -
Cytidylate kinase (CMP,UTP) | Enzyme_GPR_498_complex → UDP [cytosol] + CDP [cytosol] + Enzyme_GPR_498 | several | - | 51727_AT1 | -
Cytidylate kinase (CMP,UTP),nuclear | CMP [nucleus] + UTP [nucleus] + Enzyme_GPR_498 → Enzyme_GPR_498_complex | several | - | 51727_AT1 | -
CYTK7n_k1 | Enzyme_GPR_498_complex → CMP [nucleus] + UTP [nucleus] + Enzyme_GPR_498 | several | - | 51727_AT1 | -
CYTK7n_k2 | CDP [nucleus] + UDP [nucleus] + Enzyme_GPR_498 → Enzyme_GPR_498_complex | several | - | 51727_AT1 | -
Cytidylate kinase (CMP,UTP),nuclear | Enzyme_GPR_498_complex → CDP [nucleus] + UDP [nucleus] + Enzyme_GPR_498 | several | - | 51727_AT1 | -
Cytidylate kinase (CMP,dATP) | DATP [cytosol] + CMP [cytosol] + Enzyme_GPR_498 → Enzyme_GPR_498_complex | several | - | 51727_AT1 | -
CYTK8_k1 | Enzyme_GPR_498_complex → DATP [cytosol] + CMP [cytosol] + Enzyme_GPR_498 | several | - | 51727_AT1 | -
CYTK8_k2 | DADP [cytosol] + CDP [cytosol] + Enzyme_GPR_498 → Enzyme_GPR_498_complex | several | - | 51727_AT1 | -
Cytidylate kinase (CMP,dATP) | Enzyme_GPR_498_complex → DADP [cytosol] + CDP [cytosol] + Enzyme_GPR_498 | several | - | 51727_AT1 | -
Cytidylate kinase (CMP,dATP),nuclear | CMP [nucleus] + DATP [nucleus] + Enzyme_GPR_498 → Enzyme_GPR_498_complex | several | - | 51727_AT1 | -
CYTK8n_k1 | Enzyme_GPR_498_complex → CMP [nucleus] + DATP [nucleus] + Enzyme_GPR_498 | several | - | 51727_AT1 | -
CYTK8n_k2 | CDP [nucleus] + DADP [nucleus] + Enzyme_GPR_498 → Enzyme_GPR_498_complex | several | - | 51727_AT1 | -
Cytidylate kinase (CMP,dATP),nuclear | Enzyme_GPR_498_complex → CDP [nucleus] + DADP [nucleus] + Enzyme_GPR_498 | several | - | 51727_AT1 | -
Cytidylate kinase (CMP,dCTP) | CMP [cytosol] + DCTP [cytosol] + Enzyme_GPR_498 → Enzyme_GPR_498_complex | several | - | 51727_AT1 | -
CYTK9_k1 | Enzyme_GPR_498_complex → CMP [cytosol] + DCTP [cytosol] + Enzyme_GPR_498 | several | - | 51727_AT1 | -
CYTK9_k2 | CDP [cytosol] + DCDP [cytosol] + Enzyme_GPR_498 → Enzyme_GPR_498_complex | several | - | 51727_AT1 | -
Cytidylate kinase (CMP,dCTP) | Enzyme_GPR_498_complex → CDP [cytosol] + DCDP [cytosol] + Enzyme_GPR_498 | several | - | 51727_AT1 | -
Cytidylate kinase (CMP,dCTP),nuclear | CMP [nucleus] + DCTP [nucleus] + Enzyme_GPR_498 → Enzyme_GPR_498_complex | several | - | 51727_AT1 | -
CYTK9n_k1 | Enzyme_GPR_498_complex → CMP [nucleus] + DCTP [nucleus] + Enzyme_GPR_498 | several | - | 51727_AT1 | -
CYTK9n_k2 | CDP [nucleus] + DCDP [nucleus] + Enzyme_GPR_498 → Enzyme_GPR_498_complex | several | - | 51727_AT1 | -
Cytidylate kinase (CMP,dCTP),nuclear | Enzyme_GPR_498_complex → CDP [nucleus] + DCDP [nucleus] + Enzyme_GPR_498 | several | - | 51727_AT1 | -
UMP kinase_k1 | ATP [cytosol] + UMP [cytosol] + Enzyme_GPR_498 → Enzyme_GPR_498_complex | several | 2.7.4.14, 2.7.4.22, 2.7.4.4 | 51727_AT1 | -
UMP kinase_k1 | Enzyme_GPR_498_complex → ATP [cytosol] + UMP [cytosol] + Enzyme_GPR_498 | several | 2.7.4.14, 2.7.4.22, 2.7.4.4 | 51727_AT1 | -
UMP kinase_k2 | ADP [cytosol] + UDP [cytosol] + Enzyme_GPR_498 → Enzyme_GPR_498_complex | several | 2.7.4.14, 2.7.4.22, 2.7.4.4 | 51727_AT1 | -
UMP kinase_k2 | Enzyme_GPR_498_complex → ADP [cytosol] + UDP [cytosol] + Enzyme_GPR_498 | several | 2.7.4.14, 2.7.4.22, 2.7.4.4 | 51727_AT1 | -
UMP kinase (CTP) | CTP [cytosol] + UMP [cytosol] + Enzyme_GPR_498 → Enzyme_GPR_498_complex | several | - | 51727_AT1 | -
UMPK2_k1 | Enzyme_GPR_498_complex → CTP [cytosol] + UMP [cytosol] + Enzyme_GPR_498 | several | - | 51727_AT1 | -
UMPK2_k2 | UDP [cytosol] + CDP [cytosol] + Enzyme_GPR_498 → Enzyme_GPR_498_complex | several | - | 51727_AT1 | -
UMP kinase (CTP) | Enzyme_GPR_498_complex → UDP [cytosol] + CDP [cytosol] + Enzyme_GPR_498 | several | - | 51727_AT1 | -
UMP kinase (CTP),nuclear | CTP [nucleus] + UMP [nucleus] + Enzyme_GPR_498 → Enzyme_GPR_498_complex | several | - | 51727_AT1 | -
UMPK2n_k1 | Enzyme_GPR_498_complex → CTP [nucleus] + UMP [nucleus] + Enzyme_GPR_498 | several | - | 51727_AT1 | -
UMPK2n_k2 | CDP [nucleus] + UDP [nucleus] + Enzyme_GPR_498 → Enzyme_GPR_498_complex | several | - | 51727_AT1 | -
UMP kinase (CTP),nuclear | Enzyme_GPR_498_complex → CDP [nucleus] + UDP [nucleus] + Enzyme_GPR_498 | several | - | 51727_AT1 | -
UMP kinase (UTP) | UTP [cytosol] + UMP [cytosol] + Enzyme_GPR_498 → Enzyme_GPR_498_complex | several | - | 51727_AT1 | -
UMPK3_k1 | Enzyme_GPR_498_complex → UTP [cytosol] + UMP [cytosol] + Enzyme_GPR_498 | several | - | 51727_AT1 | -
UMPK3_k2 | 2 UDP [cytosol] + Enzyme_GPR_498 → Enzyme_GPR_498_complex | several | - | 51727_AT1 | -
UMP kinase (UTP) | Enzyme_GPR_498_complex → 2 UDP [cytosol] + Enzyme_GPR_498 | several | - | 51727_AT1 | -
UMP kinase (UTP),nuclear | UTP [nucleus] + UMP [nucleus] + Enzyme_GPR_498 → Enzyme_GPR_498_complex | several | - | 51727_AT1 | -
UMPK3n_k1 | Enzyme_GPR_498_complex → UTP [nucleus] + UMP [nucleus] + Enzyme_GPR_498 | several | - | 51727_AT1 | -
UMPK3n_k2 | 2 UDP [nucleus] + Enzyme_GPR_498 → Enzyme_GPR_498_complex | several | - | 51727_AT1 | -
UMP kinase (UTP),nuclear | Enzyme_GPR_498_complex → 2 UDP [nucleus] + Enzyme_GPR_498 | several | - | 51727_AT1 | -
UMP kinase (GTP) | GTP [cytosol] + UMP [cytosol] + Enzyme_GPR_498 → Enzyme_GPR_498_complex | several | - | 51727_AT1 | -
UMPK4_k1 | Enzyme_GPR_498_complex → GTP [cytosol] + UMP [cytosol] + Enzyme_GPR_498 | several | - | 51727_AT1 | -
UMPK4_k2 | UDP [cytosol] + GDP [cytosol] + Enzyme_GPR_498 → Enzyme_GPR_498_complex | several | - | 51727_AT1 | -
UMP kinase (GTP) | Enzyme_GPR_498_complex → UDP [cytosol] + GDP [cytosol] + Enzyme_GPR_498 | several | - | 51727_AT1 | -
UMP kinase (GTP),nuclear | GTP [nucleus] + UMP [nucleus] + Enzyme_GPR_498 → Enzyme_GPR_498_complex | several | - | 51727_AT1 | -
UMPK4n_k1 | Enzyme_GPR_498_complex → GTP [nucleus] + UMP [nucleus] + Enzyme_GPR_498 | several | - | 51727_AT1 | -
UMPK4n_k2 | UDP [nucleus] + GDP [nucleus] + Enzyme_GPR_498 → Enzyme_GPR_498_complex | several | - | 51727_AT1 | -
UMP kinase (GTP),nuclear | Enzyme_GPR_498_complex → UDP [nucleus] + GDP [nucleus] + Enzyme_GPR_498 | several | - | 51727_AT1 | -
UMP kinase (dATP) | DATP [cytosol] + UMP [cytosol] + Enzyme_GPR_498 → Enzyme_GPR_498_complex | several | - | 51727_AT1 | -
UMPK5_k1 | Enzyme_GPR_498_complex → DATP [cytosol] + UMP [cytosol] + Enzyme_GPR_498 | several | - | 51727_AT1 | -
UMPK5_k2 | UDP [cytosol] + DADP [cytosol] + Enzyme_GPR_498 → Enzyme_GPR_498_complex | several | - | 51727_AT1 | -
UMP kinase (dATP) | Enzyme_GPR_498_complex → UDP [cytosol] + DADP [cytosol] + Enzyme_GPR_498 | several | - | 51727_AT1 | -
UMP kinase (dATP),nuclear | DATP [nucleus] + UMP [nucleus] + Enzyme_GPR_498 → Enzyme_GPR_498_complex | several | - | 51727_AT1 | -
UMPK5n_k1 | Enzyme_GPR_498_complex → DATP [nucleus] + UMP [nucleus] + Enzyme_GPR_498 | several | - | 51727_AT1 | -
UMPK5n_k2 | DADP [nucleus] + UDP [nucleus] + Enzyme_GPR_498 → Enzyme_GPR_498_complex | several | - | 51727_AT1 | -
UMP kinase (dATP),nuclear | Enzyme_GPR_498_complex → DADP [nucleus] + UDP [nucleus] + Enzyme_GPR_498 | several | - | 51727_AT1 | -
UMP kinase (dCTP) | DCTP [cytosol] + UMP [cytosol] + Enzyme_GPR_498 → Enzyme_GPR_498_complex | several | - | 51727_AT1 | -
UMPK6_k1 | Enzyme_GPR_498_complex → DCTP [cytosol] + UMP [cytosol] + Enzyme_GPR_498 | several | - | 51727_AT1 | -
UMPK6_k2 | UDP [cytosol] + DCDP [cytosol] + Enzyme_GPR_498 → Enzyme_GPR_498_complex | several | - | 51727_AT1 | -
UMP kinase (dCTP) | Enzyme_GPR_498_complex → UDP [cytosol] + DCDP [cytosol] + Enzyme_GPR_498 | several | - | 51727_AT1 | -
UMP kinase (dCTP),nuclear | DCTP [nucleus] + UMP [nucleus] + Enzyme_GPR_498 → Enzyme_GPR_498_complex | several | - | 51727_AT1 | -
UMPK6n_k1 | Enzyme_GPR_498_complex → DCTP [nucleus] + UMP [nucleus] + Enzyme_GPR_498 | several | - | 51727_AT1 | -
UMPK6n_k2 | DCDP [nucleus] + UDP [nucleus] + Enzyme_GPR_498 → Enzyme_GPR_498_complex | several | - | 51727_AT1 | -
UMP kinase (dCTP),nuclear | Enzyme_GPR_498_complex → DCDP [nucleus] + UDP [nucleus] + Enzyme_GPR_498 | several | - | 51727_AT1 | -
UMP kinase (dGTP) | DGTP [cytosol] + UMP [cytosol] + Enzyme_GPR_498 → Enzyme_GPR_498_complex | several | - | 51727_AT1 | -
UMPK7_k1 | Enzyme_GPR_498_complex → DGTP [cytosol] + UMP [cytosol] + Enzyme_GPR_498 | several | - | 51727_AT1 | -
UMPK7_k2 | UDP [cytosol] + DGDP [cytosol] + Enzyme_GPR_498 → Enzyme_GPR_498_complex | several | - | 51727_AT1 | -
UMP kinase (dGTP) | Enzyme_GPR_498_complex → UDP [cytosol] + DGDP [cytosol] + Enzyme_GPR_498 | several | - | 51727_AT1 | -
UMP kinase (dGTP),nuclear | DGTP [nucleus] + UMP [nucleus] + Enzyme_GPR_498 → Enzyme_GPR_498_complex | several | - | 51727_AT1 | -
UMPK7n_k1 | Enzyme_GPR_498_complex → DGTP [nucleus] + UMP [nucleus] + Enzyme_GPR_498 | several | - | 51727_AT1 | -
UMPK7n_k2 | DGDP [nucleus] + UDP [nucleus] + Enzyme_GPR_498 → Enzyme_GPR_498_complex | several | - | 51727_AT1 | -
UMP kinase (dGTP),nuclear | Enzyme_GPR_498_complex → DGDP [nucleus] + UDP [nucleus] + Enzyme_GPR_498 | several | - | 51727_AT1 | -
UMP kinase  nuclear_k1 | ATP [nucleus] + UMP [nucleus] + Enzyme_GPR_498 → Enzyme_GPR_498_complex | several | 2.7.4.14, 2.7.4.22, 2.7.4.4 | 51727_AT1 | -
UMP kinase  nuclear_k1 | Enzyme_GPR_498_complex → ATP [nucleus] + UMP [nucleus] + Enzyme_GPR_498 | several | 2.7.4.14, 2.7.4.22, 2.7.4.4 | 51727_AT1 | -
UMP kinase  nuclear_k2 | UDP [nucleus] + ADP [nucleus] + Enzyme_GPR_498 → Enzyme_GPR_498_complex | several | 2.7.4.14, 2.7.4.22, 2.7.4.4 | 51727_AT1 | -
UMP kinase  nuclear_k2 | Enzyme_GPR_498_complex → UDP [nucleus] + ADP [nucleus] + Enzyme_GPR_498 | several | 2.7.4.14, 2.7.4.22, 2.7.4.4 | 51727_AT1 | -
Nucleoside-diphosphate kinase (ATP:dGDP), nuclear | ATP [nucleus] + DGDP [nucleus] + Enzyme_GPR_21 → Enzyme_GPR_21_complex | several | 2.7.4.6 | (4831_AT1 and 4830_AT1) or (4830_AT2 and 4831_AT1) | -
NDPK10n_k1 | Enzyme_GPR_21_complex → ATP [nucleus] + DIDP [nucleus] + Enzyme_GPR_21 | several | 2.7.4.6 | (4831_AT1 and 4830_AT1) or (4830_AT2 and 4831_AT1) | -
Nucleoside-diphosphate kinase (ATP:dIDP), nuclear | ATP [nucleus] + DIDP [nucleus] + Enzyme_GPR_21 → Enzyme_GPR_21_complex | several | 2.7.4.6 | (4831_AT1 and 4830_AT1) or (4830_AT2 and 4831_AT1) | -
Nucleoside-diphosphate kinase (ATP:dIDP), nuclear | Enzyme_GPR_21_complex → ADP [nucleus] + DITP [nucleus] + Enzyme_GPR_21 | several | 2.7.4.6 | (4831_AT1 and 4830_AT1) or (4830_AT2 and 4831_AT1) | -
NDPK10n_k2 | ADP [nucleus] + DITP [nucleus] + Enzyme_GPR_21 → Enzyme_GPR_21_complex | several | 2.7.4.6 | (4831_AT1 and 4830_AT1) or (4830_AT2 and 4831_AT1) | -
NDPK1n_k1 | Enzyme_GPR_21_complex → ATP [nucleus] + GDP [nucleus] + Enzyme_GPR_21 | several | 2.7.4.6 | (4831_AT1 and 4830_AT1) or (4830_AT2 and 4831_AT1) | -
Nucleoside-diphosphate kinase (ATP:GDP), nuclear | ATP [nucleus] + GDP [nucleus] + Enzyme_GPR_21 → Enzyme_GPR_21_complex | several | 2.7.4.6 | (4831_AT1 and 4830_AT1) or (4830_AT2 and 4831_AT1) | -
Nucleoside-diphosphate kinase (ATP:GDP), nuclear | Enzyme_GPR_21_complex → ADP [nucleus] + GTP [nucleus] + Enzyme_GPR_21 | several | 2.7.4.6 | (4831_AT1 and 4830_AT1) or (4830_AT2 and 4831_AT1) | -
NDPK1n_k2 | ADP [nucleus] + GTP [nucleus] + Enzyme_GPR_21 → Enzyme_GPR_21_complex | several | 2.7.4.6 | (4831_AT1 and 4830_AT1) or (4830_AT2 and 4831_AT1) | -
NDPK2n_k1 | Enzyme_GPR_21_complex → ATP [nucleus] + UDP [nucleus] + Enzyme_GPR_21 | several | 2.7.4.6 | (4831_AT1 and 4830_AT1) or (4830_AT2 and 4831_AT1) | -
Nucleoside-diphosphate kinase (ATP:UDP), nuclear | ATP [nucleus] + UDP [nucleus] + Enzyme_GPR_21 → Enzyme_GPR_21_complex | several | 2.7.4.6 | (4831_AT1 and 4830_AT1) or (4830_AT2 and 4831_AT1) | -
Nucleoside-diphosphate kinase (ATP:UDP), nuclear | Enzyme_GPR_21_complex → UTP [nucleus] + ADP [nucleus] + Enzyme_GPR_21 | several | 2.7.4.6 | (4831_AT1 and 4830_AT1) or (4830_AT2 and 4831_AT1) | -
NDPK2n_k2 | UTP [nucleus] + ADP [nucleus] + Enzyme_GPR_21 → Enzyme_GPR_21_complex | several | 2.7.4.6 | (4831_AT1 and 4830_AT1) or (4830_AT2 and 4831_AT1) | -
NDPK3n_k1 | Enzyme_GPR_21_complex → ATP [nucleus] + CDP [nucleus] + Enzyme_GPR_21 | several | 2.7.4.6 | (4831_AT1 and 4830_AT1) or (4830_AT2 and 4831_AT1) | -
Nucleoside-diphosphate kinase (ATP:CDP),nuclear | ATP [nucleus] + CDP [nucleus] + Enzyme_GPR_21 → Enzyme_GPR_21_complex | several | 2.7.4.6 | (4831_AT1 and 4830_AT1) or (4830_AT2 and 4831_AT1) | -
Nucleoside-diphosphate kinase (ATP:CDP),nuclear | Enzyme_GPR_21_complex → CTP [nucleus] + ADP [nucleus] + Enzyme_GPR_21 | several | 2.7.4.6 | (4831_AT1 and 4830_AT1) or (4830_AT2 and 4831_AT1) | -
NDPK3n_k2 | CTP [nucleus] + ADP [nucleus] + Enzyme_GPR_21 → Enzyme_GPR_21_complex | several | 2.7.4.6 | (4831_AT1 and 4830_AT1) or (4830_AT2 and 4831_AT1) | -
NDPK4n_k1 | Enzyme_GPR_21_complex → ATP [nucleus] + DTDP [nucleus] + Enzyme_GPR_21 | several | 2.7.4.6 | (4831_AT1 and 4830_AT1) or (4830_AT2 and 4831_AT1) | -
Nucleoside-diphosphate kinase (ATP:dTDP), nuclear | ATP [nucleus] + DTDP [nucleus] + Enzyme_GPR_21 → Enzyme_GPR_21_complex | several | 2.7.4.6 | (4831_AT1 and 4830_AT1) or (4830_AT2 and 4831_AT1) | -
Nucleoside-diphosphate kinase (ATP:dTDP), nuclear | Enzyme_GPR_21_complex → ADP [nucleus] + DTTP [nucleus] + Enzyme_GPR_21 | several | 2.7.4.6 | (4831_AT1 and 4830_AT1) or (4830_AT2 and 4831_AT1) | -
NDPK4n_k2 | ADP [nucleus] + DTTP [nucleus] + Enzyme_GPR_21 → Enzyme_GPR_21_complex | several | 2.7.4.6 | (4831_AT1 and 4830_AT1) or (4830_AT2 and 4831_AT1) | -
NDPK5n_k1 | Enzyme_GPR_21_complex → ATP [nucleus] + DGDP [nucleus] + Enzyme_GPR_21 | several | 2.7.4.6 | (4831_AT1 and 4830_AT1) or (4830_AT2 and 4831_AT1) | -
NDPK5n_k2 | DGTP [nucleus] + ADP [nucleus] + Enzyme_GPR_21 → Enzyme_GPR_21_complex | several | 2.7.4.6 | (4831_AT1 and 4830_AT1) or (4830_AT2 and 4831_AT1) | -
Nucleoside-diphosphate kinase (ATP:dGDP), nuclear | Enzyme_GPR_21_complex → DGTP [nucleus] + ADP [nucleus] + Enzyme_GPR_21 | several | 2.7.4.6 | (4831_AT1 and 4830_AT1) or (4830_AT2 and 4831_AT1) | -
Nucleoside-diphosphate kinase (ATP:dUDP), nuclear | ATP [nucleus] + DUDP [nucleus] + Enzyme_GPR_21 → Enzyme_GPR_21_complex | several | 2.7.4.6 | (4831_AT1 and 4830_AT1) or (4830_AT2 and 4831_AT1) | -
NDPK6n_k1 | Enzyme_GPR_21_complex → ATP [nucleus] + DUDP [nucleus] + Enzyme_GPR_21 | several | 2.7.4.6 | (4831_AT1 and 4830_AT1) or (4830_AT2 and 4831_AT1) | -
NDPK6n_k2 | ADP [nucleus] + DUTP [nucleus] + Enzyme_GPR_21 → Enzyme_GPR_21_complex | several | 2.7.4.6 | (4831_AT1 and 4830_AT1) or (4830_AT2 and 4831_AT1) | -
Nucleoside-diphosphate kinase (ATP:dUDP), nuclear | Enzyme_GPR_21_complex → ADP [nucleus] + DUTP [nucleus] + Enzyme_GPR_21 | several | 2.7.4.6 | (4831_AT1 and 4830_AT1) or (4830_AT2 and 4831_AT1) | -
Nucleoside-diphosphate kinase (ATP:dCDP), nuclear | ATP [nucleus] + DCDP [nucleus] + Enzyme_GPR_21 → Enzyme_GPR_21_complex | several | 2.7.4.6 | (4831_AT1 and 4830_AT1) or (4830_AT2 and 4831_AT1) | -
NDPK7n_k1 | Enzyme_GPR_21_complex → ATP [nucleus] + DCDP [nucleus] + Enzyme_GPR_21 | several | 2.7.4.6 | (4831_AT1 and 4830_AT1) or (4830_AT2 and 4831_AT1) | -
NDPK7n_k2 | DCTP [nucleus] + ADP [nucleus] + Enzyme_GPR_21 → Enzyme_GPR_21_complex | several | 2.7.4.6 | (4831_AT1 and 4830_AT1) or (4830_AT2 and 4831_AT1) | -
Nucleoside-diphosphate kinase (ATP:dCDP), nuclear | Enzyme_GPR_21_complex → DCTP [nucleus] + ADP [nucleus] + Enzyme_GPR_21 | several | 2.7.4.6 | (4831_AT1 and 4830_AT1) or (4830_AT2 and 4831_AT1) | -
Nucleoside-diphosphate kinase (ATP:dADP), nuclear | ATP [nucleus] + DADP [nucleus] + Enzyme_GPR_21 → Enzyme_GPR_21_complex | several | 2.7.4.6 | (4831_AT1 and 4830_AT1) or (4830_AT2 and 4831_AT1) | -
NDPK8n_k1 | Enzyme_GPR_21_complex → ATP [nucleus] + DADP [nucleus] + Enzyme_GPR_21 | several | 2.7.4.6 | (4831_AT1 and 4830_AT1) or (4830_AT2 and 4831_AT1) | -
NDPK8n_k2 | DATP [nucleus] + ADP [nucleus] + Enzyme_GPR_21 → Enzyme_GPR_21_complex | several | 2.7.4.6 | (4831_AT1 and 4830_AT1) or (4830_AT2 and 4831_AT1) | -
Nucleoside-diphosphate kinase (ATP:dADP), nuclear | Enzyme_GPR_21_complex → DATP [nucleus] + ADP [nucleus] + Enzyme_GPR_21 | several | 2.7.4.6 | (4831_AT1 and 4830_AT1) or (4830_AT2 and 4831_AT1) | -
Nucleoside-diphosphate kinase (ATP:IDP), nuclear | ATP [nucleus] + IDP [nucleus] + Enzyme_GPR_21 → Enzyme_GPR_21_complex | several | 2.7.4.6 | (4831_AT1 and 4830_AT1) or (4830_AT2 and 4831_AT1) | -
NDPK9n_k1 | Enzyme_GPR_21_complex → ATP [nucleus] + IDP [nucleus] + Enzyme_GPR_21 | several | 2.7.4.6 | (4831_AT1 and 4830_AT1) or (4830_AT2 and 4831_AT1) | -
NDPK9n_k2 | ADP [nucleus] + ITP [nucleus] + Enzyme_GPR_21 → Enzyme_GPR_21_complex | several | 2.7.4.6 | (4831_AT1 and 4830_AT1) or (4830_AT2 and 4831_AT1) | -
Nucleoside-diphosphate kinase (ATP:IDP), nuclear | Enzyme_GPR_21_complex → ADP [nucleus] + ITP [nucleus] + Enzyme_GPR_21 | several | 2.7.4.6 | (4831_AT1 and 4830_AT1) or (4830_AT2 and 4831_AT1) | -